. (ModelSEED/MicrobiomeNotebooks): Galactose metabolism
Organism: Slackia heliotrinireducens DSM 20476
17 reactions and 8 genes.
The model file names no subsystems; reactions are grouped by the subsystem or pathway that their identifiers have in BiGG, VMH, KEGG or MetaCyc, so a group may be only a fragment of its pathway.

1. 3-O-alpha-D-Galactosyl-1D-myo-inositol galactohydrolase, EC 3.2.1.22
   H2O + Galactinol ⇌ Galactose + L-Inositol  (cytosol)
   Genes: LHPBBO_08620

2. Epimelibiose galactohydrolase, EC 3.2.1.22
   H2O + Epimelibiose ⇌ Galactose + D-Mannose  (cytosol)
   Genes: LHPBBO_08620

3. melibiose galactohydrolase, EC 3.2.1.22
   H2O + Melibiose ⇌ D-Glucose + Galactose  (cytosol)
   Genes: LHPBBO_08620

4. Galactosylglycerol galactohydrolase, EC 3.2.1.22
   H2O + Galactosylglycerol ⇌ Glycerol + Galactose  (cytosol)
   Genes: LHPBBO_08620

5. ATP:D-galactose 1-phosphotransferase, EC 2.7.1.6
   ATP + Galactose → ADP + H+ + D-Galactose 1-phosphate  (cytosol)
   Genes: LHPBBO_08625

6. UTP:alpha-D-galactose-1-phosphate uridylyltransferase, EC 2.7.7.10
   UTP + D-Galactose 1-phosphate → PPi + UDP-galactose  (cytosol)
   Genes: LHPBBO_08630

7. UDPglucose 4-epimerase, EC 5.1.3.2
   UDP-glucose ⇌ UDP-galactose  (cytosol)
   Genes: LHPBBO_12375

8. UDP-D-galactopyranose furanomutase, EC 5.4.99.9
   UDP-galactose ⇌ UDP-D-galacto-1,4-furanose  (cytosol)
   Genes: LHPBBO_04485

9. UDPglucose:alpha-D-galactose-1-phosphate uridylyltransferase, EC 2.7.7.12
   UDP-glucose + D-Galactose 1-phosphate ⇌ UDP-galactose + Glucose-1-phosphate  (cytosol)
   Genes: LHPBBO_08630 and LHPBBO_08630

10. ATP:D-galactose 1-phosphotransferase, EC 2.7.1.6
   ATP + alpha-D-Galactose ⇌ ADP + H+ + D-Galactose 1-phosphate  (cytosol)
   Genes: LHPBBO_08625

11. Melibiitol galactohydrolase, EC 3.2.1.22
   H2O + Melibiitol ⇌ Galactose + Sorbitol  (cytosol)
   Genes: LHPBBO_08620

12. Lactose galactohydrolase, EC 3.2.1.108, 3.2.1.23
   H2O + LACT ⇌ Galactose + ALPHA-D-GLUCOSE  (cytosol)
   Genes: LHPBBO_00765

13. Galactitol-1-phosphate:NAD oxidoreductase, EC 1.1.1.-, 1.1.1.251
   NAD + Galactitol 1-phosphate ⇌ NADH + H+ + D-Tagatose 6-phosphate  (cytosol)
   Genes: LHPBBO_04590

14. ATP:D-tagatose-6-phosphate 1-phosphotransferase, EC 2.7.1.11, 2.7.1.144, 2.7.1.56
   ATP + D-Tagatose 6-phosphate ⇌ ADP + H+ + D-Tagatose 1,6-biphosphate  (cytosol)
   Genes: LHPBBO_04595

15. a-galactosidase (stachyose), EC 3.2.1.22
   H2O + Stachyose → Galactose + Melitose  (cytosol)
   Genes: LHPBBO_08620

16. Raffinose galactohydrolase, EC 3.2.1.22
   H2O + Melitose → Sucrose + Galactose  (cytosol)
   Genes: LHPBBO_08620

17. rxn03838, EC 3.2.1.22
   H2O + Manninotriose → Galactose + Melibiose  (cytosol)
   Genes: LHPBBO_08620

Genes: LHPBBO_08620, LHPBBO_04595, LHPBBO_12375, LHPBBO_04485, LHPBBO_04590, LHPBBO_08630, LHPBBO_08625, LHPBBO_00765